One subsystem of 53345.74 (emmamglass/Bacterial_Pathogens_GENRE_Database), a genome-scale metabolic model of Enterococcus durans: 12 reactions and 11 genes.
The model file names no subsystems; reactions are grouped by the subsystem or pathway that their identifiers have in BiGG, VMH, KEGG or MetaCyc, so a group may be only a fragment of its pathway.
Gene identifiers with a prefix, such as sth:STH1670, appear to be sequence matches in KEGG and can belong to other species.

1. (E)-4-hydroxy-3-methylbut-2-en-1-yl diphosphate reductase, EC 1.17.1.2
   1-Hydroxy-2-methyl-2-butenyl 4-diphosphate + NADH + H+ → H2O + NAD + DMAPP  (cytosol)
   Genes: sth:STH1670

2. (2E,6E)-farnesyl diphosphate synthetase, EC 2.5.1.1
   DMAPP + Isopentenyldiphosphate → PPi + H+ + Geranyldiphosphate  (cytosol)
   Genes: edu:LIU_05165

3. (2E,6E)-farnesyl diphosphate synthase, EC 2.5.1.10
   Geranyldiphosphate + Isopentenyldiphosphate → PPi + H+ + Farnesyldiphosphate  (cytosol)
   Genes: edu:LIU_05165

4. Heppp Synthase, EC 2.5.1.30
   4 Isopentenyldiphosphate + Farnesyldiphosphate → all-trans-Heptaprenyl diphosphate + 4 PPi + 4 H+  (cytosol)
   Genes: edu:LIU_01540 or ehr:EHR_05145 or sth:STH903

5. Trans,Trans-Farnesyl-Diphosphate:Isopentenyl-Diphosphate Farnesyltranstransferase, EC 2.5.1.29
   Isopentenyldiphosphate + Farnesyldiphosphate → Geranylgeranyl diphosphate + PPi + H+  (cytosol)
   Genes: edu:LIU_05165

6. Isopentenylpyrophosphate Isomerase, EC 5.3.3.2
   Isopentenyldiphosphate ⇌ DMAPP  (cytosol)
   Genes: edu:LIU_00195

7. (E)-4-hydroxy-3-methylbut-2-en-1-yl diphosphate reductase, EC 1.17.1.2
   NADPH + H+ + 1-Hydroxy-2-methyl-2-butenyl 4-diphosphate → H2O + NADP + Isopentenyldiphosphate  (cytosol)
   Genes: sth:STH1670

8. Di-Trans,Poly-Cis-Decaprenyl-Diphosphate:Isopentenyl-Diphosphate, EC 2.5.1.31
   trans,trans,cis-Geranylgeranyl diphosphate + 7 Isopentenyldiphosphate → 7 PPi + 7 H+ + Bactoprenyl diphosphate  (cytosol)
   Genes: edu:LIU_09790

9. Atp:(R)-5-Phosphomevalonate Phosphotransferase, EC 2.7.4.2
   5-phosphomevalonate + ATP + H+ ⇌ 5-diphosphomevalonate + ADP  (cytosol)
   Genes: edu:LIU_00190

10. Atp:(R)-5-Diphosphomevalonate Carboxy-Lyase (Adding Atp; Isopentenyl-Diphosphate-Forming), EC 4.1.1.33
   5-diphosphomevalonate + ATP → Isopentenyldiphosphate + ADP + Phosphate + CO2  (cytosol)
   Genes: ehr:EHR_03660

11. Cdp-Me Kinase, EC 2.7.1.148
   4--cytidine5-diphospho-2-C-methyl-D-erythritol + ATP ⇌ 2-phospho-4--cytidine5-diphospho-2-C-methyl-D-erythritol + ADP + H+  (cytosol)
   Genes: edu:LIU_02120

12. Hydroxymethylglutaryl-Coa Reductase, EC 1.1.1.88
   Mevalonic acid + 2 NAD + CoA ⇌ HMG-CoA + 2 NADH + 2 H+  (cytosol)
   Genes: efc:EFAU004_01239

Genes: edu:LIU_01540, ehr:EHR_05145, sth:STH903, edu:LIU_05165, sth:STH1670, edu:LIU_00195, edu:LIU_00190, edu:LIU_02120, edu:LIU_09790, efc:EFAU004_01239, ehr:EHR_03660

Subsystem: Terpenoid backbone biosynthesis